Folate Metabolism in Escherichia coli (genome 562.58149)
Subsystem of BiGGr 562_58149, a genome-scale metabolic model of Escherichia coli (genome 562.58149). It holds 7 reactions and 8 genes.
The model file names no subsystems; reactions are grouped by the subsystem or pathway that their identifiers have in BiGG, VMH, KEGG or MetaCyc, so a group may be only a fragment of its pathway.

1. Glycolaldehyde dehydrogenase (GCALDD), EC 1.2.1.21
   (Z)-1,2-ethenediol + water + NAD(1-) => glycolate + 2 hydron + NADH(2-)  (cytosol)
   Genes: HGMBMBNG_02336

2. methenyltetrahydrofolate cyclohydrolase (MTHFC_1), EC 1.5.1.15, 3.5.4.9
   water + (6R)-5,10-methenyltetrahydrofolate <=> (6R)-10-formyltetrahydrofolate(2-) + hydron  (cytosol)
   Genes: HGMBMBNG_03266

3. formyltetrahydrofolate deformylase (FTHFD), EC 3.5.1.10
   (6R)-10-formyltetrahydrofolate(2-) + water => formate + hydron + (6S)-5,6,7,8-tetrahydrofolate(2-)  (cytosol)
   Genes: HGMBMBNG_02487

4. formate-tetrahydrofolate ligase (FTHFLi), EC 6.3.4.3
   ATP(4-) + formate + (6S)-5,6,7,8-tetrahydrofolate(2-) => (6R)-10-formyltetrahydrofolate(2-) + ADP(3-) + hydrogenphosphate  (cytosol)

5. Glycine Cleavage System (GLYCL), EC 1.4.4.2, 1.8.1.4, 2.1.2.10
   glycine + NAD(1-) + (6S)-5,6,7,8-tetrahydrofolate(2-) => carbon dioxide + (6R)-5,10-methylenetetrahydrofolate(2-) + NADH(2-) + ammonium  (cytosol)
   Genes: HGMBMBNG_00838 and HGMBMBNG_00839 and HGMBMBNG_03637 and HGMBMBNG_00837

6. methylenetetrahydrofolate dehydrogenase (NADP) (MTHFD), EC 1.5.1.5
   (6R)-5,10-methylenetetrahydrofolate(2-) + NADP(3-) <=> (6R)-5,10-methenyltetrahydrofolate + NADPH(4-)  (cytosol)
   Genes: HGMBMBNG_03266

7. Aminomethyltransferase (THFAT), EC 2.1.2.10
   water + (6R)-5,10-methenyltetrahydrofolate => (6S)-5-formyltetrahydrofolate(2-) + hydron  (cytosol)
   Genes: HGMBMBNG_01195